Metabolic pathways - Streptomyces formicae (part 1 of 9)
KEGG pathway sfk01100
Organism: Streptomyces formicae (Prokaryotes > Bacteria > Actinomycetota > Streptomyces)
Derived from the reference map by orthology, which does not show that the pathway is active here.
Class: Pathway map

[beta-Oxidation (module M00087, complete in this genome)]
1. Palmitoyl-CoA <=> trans-Hexadec-2-enoyl-CoA. Palmitoyl-CoA + FAD <=> trans-Hexadec-2-enoyl-CoA + FADH2 (R01279, EC 1.3.3.6, 1.3.8.7, 1.3.8.8). Catalysed by acyl-CoA oxidase: KY5_6075c; acyl-CoA dehydrogenase: KY5_0317c, KY5_1549, KY5_6125, KY5_6460c, KY5_7969; long-chain-acyl-CoA dehydrogenase: KY5_2914c, KY5_7096.
2. trans-Hexadec-2-enoyl-CoA <=> (S)-3-Hydroxyhexadecanoyl-CoA. (S)-3-Hydroxyhexadecanoyl-CoA <=> trans-Hexadec-2-enoyl-CoA + H2O (R04738, EC 4.2.1.17). Catalysed by enoyl-CoA hydratase: KY5_5599; 3-hydroxyacyl-CoA dehydrogenase / enoyl-CoA hydratase / 3-hydroxybutyryl-CoA epimerase: KY5_7098.
3. (S)-3-Hydroxyhexadecanoyl-CoA <=> 3-Oxopalmitoyl-CoA. (S)-3-Hydroxyhexadecanoyl-CoA + NAD+ <=> 3-Oxopalmitoyl-CoA + NADH + H+ (R04737, EC 1.1.1.35). Catalysed by 3-hydroxyacyl-CoA dehydrogenase / enoyl-CoA hydratase / 3-hydroxybutyryl-CoA epimerase: KY5_7098.
4. 3-Oxopalmitoyl-CoA <=> Tetradecanoyl-CoA + Acetyl-CoA. Tetradecanoyl-CoA + Acetyl-CoA <=> CoA + 3-Oxopalmitoyl-CoA (R03991, EC 2.3.1.16). Catalysed by acetyl-CoA acyltransferase: KY5_2400c, KY5_7029, KY5_1033c, KY5_2372c, KY5_6198c.
5. Tetradecanoyl-CoA <=> trans-Tetradec-2-enoyl-CoA. Tetradecanoyl-CoA + FAD <=> trans-Tetradec-2-enoyl-CoA + FADH2 (R03990, EC 1.3.3.6, 1.3.8.7, 1.3.8.8). Catalysed by acyl-CoA oxidase: KY5_6075c; acyl-CoA dehydrogenase: KY5_0317c, KY5_1549, KY5_6125, KY5_6460c, KY5_7969; long-chain-acyl-CoA dehydrogenase: KY5_2914c, KY5_7096.
6. trans-Tetradec-2-enoyl-CoA <=> (S)-3-Hydroxytetradecanoyl-CoA. (S)-3-Hydroxytetradecanoyl-CoA <=> trans-Tetradec-2-enoyl-CoA + H2O (R04740, EC 4.2.1.17). Catalysed by enoyl-CoA hydratase: KY5_5599; 3-hydroxyacyl-CoA dehydrogenase / enoyl-CoA hydratase / 3-hydroxybutyryl-CoA epimerase: KY5_7098.
7. (S)-3-Hydroxytetradecanoyl-CoA <=> 3-Oxotetradecanoyl-CoA. (S)-3-Hydroxytetradecanoyl-CoA + NAD+ <=> 3-Oxotetradecanoyl-CoA + NADH (R04739, EC 1.1.1.35). Catalysed by 3-hydroxyacyl-CoA dehydrogenase / enoyl-CoA hydratase / 3-hydroxybutyryl-CoA epimerase: KY5_7098.
8. 3-Oxotetradecanoyl-CoA <=> Lauroyl-CoA + Acetyl-CoA. Lauroyl-CoA + Acetyl-CoA <=> CoA + 3-Oxotetradecanoyl-CoA (R03858, EC 2.3.1.16). Catalysed by acetyl-CoA acyltransferase: KY5_2400c, KY5_7029, KY5_1033c, KY5_2372c, KY5_6198c.
9. Lauroyl-CoA <=> 2-trans-Dodecenoyl-CoA. Lauroyl-CoA + FAD <=> 2-trans-Dodecenoyl-CoA + FADH2 (R03857, EC 1.3.3.6, 1.3.8.7, 1.3.8.8). Catalysed by acyl-CoA oxidase: KY5_6075c; acyl-CoA dehydrogenase: KY5_0317c, KY5_1549, KY5_6125, KY5_6460c, KY5_7969; long-chain-acyl-CoA dehydrogenase: KY5_2914c, KY5_7096.
10. 2-trans-Dodecenoyl-CoA <=> (S)-3-Hydroxydodecanoyl-CoA. (S)-3-Hydroxydodecanoyl-CoA <=> 2-trans-Dodecenoyl-CoA + H2O (R04170, EC 4.2.1.17). Catalysed by enoyl-CoA hydratase: KY5_5599; 3-hydroxyacyl-CoA dehydrogenase / enoyl-CoA hydratase / 3-hydroxybutyryl-CoA epimerase: KY5_7098.
11. (S)-3-Hydroxydodecanoyl-CoA <=> 3-Oxododecanoyl-CoA. (S)-3-Hydroxydodecanoyl-CoA + NAD+ <=> 3-Oxododecanoyl-CoA + NADH + H+ (R04741, EC 1.1.1.35). Catalysed by 3-hydroxyacyl-CoA dehydrogenase / enoyl-CoA hydratase / 3-hydroxybutyryl-CoA epimerase: KY5_7098.
12. 3-Oxododecanoyl-CoA <=> Decanoyl-CoA + Acetyl-CoA. Decanoyl-CoA + Acetyl-CoA <=> CoA + 3-Oxododecanoyl-CoA (R04742, EC 2.3.1.16). Catalysed by acetyl-CoA acyltransferase: KY5_2400c, KY5_7029, KY5_1033c, KY5_2372c, KY5_6198c.
13. Decanoyl-CoA <=> trans-Dec-2-enoyl-CoA. Decanoyl-CoA + FAD <=> trans-Dec-2-enoyl-CoA + FADH2 (R04754, EC 1.3.3.6, 1.3.8.7, 1.3.8.8). Catalysed by acyl-CoA oxidase: KY5_6075c; acyl-CoA dehydrogenase: KY5_0317c, KY5_1549, KY5_6125, KY5_6460c, KY5_7969; long-chain-acyl-CoA dehydrogenase: KY5_2914c, KY5_7096.
14. trans-Dec-2-enoyl-CoA <=> (S)-Hydroxydecanoyl-CoA. (S)-Hydroxydecanoyl-CoA <=> trans-Dec-2-enoyl-CoA + H2O (R04744, EC 4.2.1.17). Catalysed by enoyl-CoA hydratase: KY5_5599; 3-hydroxyacyl-CoA dehydrogenase / enoyl-CoA hydratase / 3-hydroxybutyryl-CoA epimerase: KY5_7098.
15. (S)-Hydroxydecanoyl-CoA <=> 3-Oxodecanoyl-CoA. Reaction R04743. No gene is listed for this step.
16. 3-Oxodecanoyl-CoA <=> Octanoyl-CoA + Acetyl-CoA. Octanoyl-CoA + Acetyl-CoA <=> CoA + 3-Oxodecanoyl-CoA (R03778, EC 2.3.1.16). Catalysed by acetyl-CoA acyltransferase: KY5_2400c, KY5_7029, KY5_1033c, KY5_2372c, KY5_6198c.
17. Octanoyl-CoA <=> trans-Oct-2-enoyl-CoA. Octanoyl-CoA + FAD <=> trans-Oct-2-enoyl-CoA + FADH2 (R03777, EC 1.3.3.6, 1.3.8.7, 1.3.8.8). Catalysed by acyl-CoA oxidase: KY5_6075c; acyl-CoA dehydrogenase: KY5_0317c, KY5_1549, KY5_6125, KY5_6460c, KY5_7969; long-chain-acyl-CoA dehydrogenase: KY5_2914c, KY5_7096.
18. trans-Oct-2-enoyl-CoA <=> (S)-3-Hydroxyoctanoyl-CoA. (S)-3-Hydroxyoctanoyl-CoA <=> trans-Oct-2-enoyl-CoA + H2O (R04746, EC 4.2.1.17). Catalysed by enoyl-CoA hydratase: KY5_5599; 3-hydroxyacyl-CoA dehydrogenase / enoyl-CoA hydratase / 3-hydroxybutyryl-CoA epimerase: KY5_7098.
19. (S)-3-Hydroxyoctanoyl-CoA <=> 3-Oxooctanoyl-CoA. (S)-3-Hydroxyoctanoyl-CoA + NAD+ <=> 3-Oxooctanoyl-CoA + NADH + H+ (R04745, EC 1.1.1.35). Catalysed by 3-hydroxyacyl-CoA dehydrogenase / enoyl-CoA hydratase / 3-hydroxybutyryl-CoA epimerase: KY5_7098.
20. 3-Oxooctanoyl-CoA <=> Hexanoyl-CoA + Acetyl-CoA. Hexanoyl-CoA + Acetyl-CoA <=> CoA + 3-Oxooctanoyl-CoA (R04747, EC 2.3.1.16). Catalysed by acetyl-CoA acyltransferase: KY5_2400c, KY5_7029, KY5_1033c, KY5_2372c, KY5_6198c.
21. Hexanoyl-CoA <=> trans-Hex-2-enoyl-CoA. Hexanoyl-CoA + FAD <=> trans-Hex-2-enoyl-CoA + FADH2 (R04751, EC 1.3.3.6, 1.3.8.7, 1.3.8.8). Catalysed by acyl-CoA oxidase: KY5_6075c; acyl-CoA dehydrogenase: KY5_0317c, KY5_1549, KY5_6125, KY5_6460c, KY5_7969; long-chain-acyl-CoA dehydrogenase: KY5_2914c, KY5_7096.
22. trans-Hex-2-enoyl-CoA <=> (S)-Hydroxyhexanoyl-CoA. (S)-Hydroxyhexanoyl-CoA <=> trans-Hex-2-enoyl-CoA + H2O (R04749, EC 4.2.1.17). Catalysed by enoyl-CoA hydratase: KY5_5599; 3-hydroxyacyl-CoA dehydrogenase / enoyl-CoA hydratase / 3-hydroxybutyryl-CoA epimerase: KY5_7098.
23. (S)-Hydroxyhexanoyl-CoA <=> 3-Oxohexanoyl-CoA. (S)-Hydroxyhexanoyl-CoA + NAD+ <=> 3-Oxohexanoyl-CoA + NADH + H+ (R04748, EC 1.1.1.35). Catalysed by 3-hydroxyacyl-CoA dehydrogenase / enoyl-CoA hydratase / 3-hydroxybutyryl-CoA epimerase: KY5_7098.
24. 3-Oxohexanoyl-CoA <=> Butanoyl-CoA + Acetyl-CoA. Acetyl-CoA + Butanoyl-CoA <=> CoA + 3-Oxohexanoyl-CoA (R01177, EC 2.3.1.16, 2.3.1.9). Catalysed by acetyl-CoA C-acetyltransferase: KY5_2400c, KY5_3277, KY5_4612, KY5_5517, KY5_7029, KY5_7097, KY5_7681; acetyl-CoA acyltransferase: KY5_2400c, KY5_7029, KY5_1033c, KY5_2372c, KY5_6198c.
25. Butanoyl-CoA <=> Crotonoyl-CoA. Butanoyl-CoA + FAD <=> FADH2 + Crotonoyl-CoA (R01175, EC 1.3.3.6, 1.3.8.7). Catalysed by acyl-CoA oxidase: KY5_6075c; acyl-CoA dehydrogenase: KY5_0317c, KY5_1549, KY5_6125, KY5_6460c, KY5_7969.
26. Crotonoyl-CoA <=> (S)-3-Hydroxybutanoyl-CoA. (S)-3-Hydroxybutanoyl-CoA <=> Crotonoyl-CoA + H2O (R03026, EC 4.2.1.17). Catalysed by enoyl-CoA hydratase: KY5_5599; 3-hydroxyacyl-CoA dehydrogenase / enoyl-CoA hydratase / 3-hydroxybutyryl-CoA epimerase: KY5_7098.
27. (S)-3-Hydroxybutanoyl-CoA <=> Acetoacetyl-CoA. (S)-3-Hydroxybutanoyl-CoA + NAD+ <=> Acetoacetyl-CoA + NADH + H+ (R01975, EC 1.1.1.35). Catalysed by 3-hydroxyacyl-CoA dehydrogenase / enoyl-CoA hydratase / 3-hydroxybutyryl-CoA epimerase: KY5_7098.
28. Acetoacetyl-CoA <=> Acetyl-CoA. 2 Acetyl-CoA <=> CoA + Acetoacetyl-CoA (R00238, EC 2.3.1.16, 2.3.1.9). Catalysed by acetyl-CoA C-acetyltransferase: KY5_2400c, KY5_3277, KY5_4612, KY5_5517, KY5_7029, KY5_7097, KY5_7681; acetyl-CoA acyltransferase: KY5_2400c, KY5_7029, KY5_1033c, KY5_2372c, KY5_6198c.

[Citrate cycle (TCA cycle, Krebs cycle) (module M00009, complete in this genome)]
1. Acetyl-CoA + Oxaloacetate <=> Citrate. Citrate + CoA <=> Acetyl-CoA + H2O + Oxaloacetate (R00351, EC 2.3.3.1). Catalysed by citrate synthase: KY5_2891c, KY5_3574, KY5_5965c, KY5_5966.
2. Citrate <=> Isocitrate. Citrate <=> cis-Aconitate + H2O (R01325, EC 4.2.1.3). Catalysed by aconitate hydratase A / 2-methylisocitrate dehydratase: KY5_6133. Then: Isocitrate <=> cis-Aconitate + H2O (R01900, EC 4.2.1.3). Catalysed by aconitate hydratase A / 2-methylisocitrate dehydratase: KY5_6133. Alternatively: Citrate <=> Isocitrate (R01324, EC 4.2.1.3). Catalysed by aconitate hydratase A / 2-methylisocitrate dehydratase: KY5_6133.
3. Isocitrate <=> 2-Oxoglutarate. Isocitrate + NADP+ <=> Oxalosuccinate + NADPH + H+ (R01899, EC 1.1.1.42). Catalysed by isocitrate dehydrogenase: KY5_1371c. Then: Oxalosuccinate <=> 2-Oxoglutarate + CO2 (R00268, EC 1.1.1.42). Catalysed by isocitrate dehydrogenase: KY5_1371c. Alternatively: Isocitrate + NADP+ <=> 2-Oxoglutarate + CO2 + NADPH + H+ (R00267, EC 1.1.1.42). Catalysed by isocitrate dehydrogenase: KY5_1371c.
4. 2-Oxoglutarate + Enzyme N6-(lipoyl)lysine => [Dihydrolipoyllysine-residue succinyltransferase] S-succinyldihydrolipoyllysine. 2-Oxoglutarate + Thiamin diphosphate <=> 3-Carboxy-1-hydroxypropyl-ThPP + CO2 (R00621, EC 1.2.4.2). Catalysed by multifunctional 2-oxoglutarate metabolism enzyme: KY5_5413c. Then: 3-Carboxy-1-hydroxypropyl-ThPP + Enzyme N6-(lipoyl)lysine <=> [Dihydrolipoyllysine-residue succinyltransferase] S-succinyldihydrolipoyllysine + Thiamin diphosphate (R03316, EC 1.2.4.2). Catalysed by multifunctional 2-oxoglutarate metabolism enzyme: KY5_5413c. Alternatively: 2-Oxoglutarate + Enzyme N6-(lipoyl)lysine <=> [Dihydrolipoyllysine-residue succinyltransferase] S-succinyldihydrolipoyllysine + CO2 (R01700, EC 1.2.4.2). Catalysed by multifunctional 2-oxoglutarate metabolism enzyme: KY5_5413c.
5. [Dihydrolipoyllysine-residue succinyltransferase] S-succinyldihydrolipoyllysine => Succinyl-CoA + Enzyme N6-(dihydrolipoyl)lysine. Succinyl-CoA + Enzyme N6-(dihydrolipoyl)lysine <=> CoA + [Dihydrolipoyllysine-residue succinyltransferase] S-succinyldihydrolipoyllysine (R02570, EC 2.3.1.61). Catalysed by multifunctional 2-oxoglutarate metabolism enzyme: KY5_5413c.
6. Enzyme N6-(dihydrolipoyl)lysine <=> Enzyme N6-(lipoyl)lysine. Enzyme N6-(dihydrolipoyl)lysine + NAD+ <=> Enzyme N6-(lipoyl)lysine + NADH + H+ (R07618, EC 1.8.1.4). Catalysed by dihydrolipoyl dehydrogenase: KY5_0322, KY5_2165.
Alternative to steps 4-5: 2-Oxoglutarate <=> Succinyl-CoA. 2 Reduced ferredoxin + Succinyl-CoA + CO2 + 2 H+ <=> 2 Oxidized ferredoxin + 2-Oxoglutarate + CoA (R01197, EC 1.2.7.11, 1.2.7.3). Catalysed by 2-oxoglutarate/2-oxoacid ferredoxin oxidoreductase subunit alpha: KY5_4744c; 2-oxoglutarate/2-oxoacid ferredoxin oxidoreductase subunit beta: KY5_4743c.
7. Succinyl-CoA <=> Succinate. ATP + Succinate + CoA <=> ADP + Orthophosphate + Succinyl-CoA (R00405, EC 6.2.1.5). Catalysed by succinyl-CoA synthetase alpha subunit: KY5_4900, KY5_6947; succinyl-CoA synthetase beta subunit: KY5_4899, KY5_6946.
8. Succinate <=> Fumarate. Quinone + Succinate <=> Hydroquinone + Fumarate (R02164, EC 1.3.5.1). Catalysed by succinate dehydrogenase flavoprotein subunit: KY5_4959c, KY5_5206c, KY5_7431; succinate dehydrogenase iron-sulfur subunit: KY5_4958c, KY5_5205c, KY5_7432; succinate dehydrogenase cytochrome b subunit: KY5_4961c, KY5_7430; succinate dehydrogenase membrane anchor subunit: KY5_4960c.
9. Fumarate <=> (S)-Malate. (S)-Malate <=> Fumarate + H2O (R01082, EC 4.2.1.2). Catalysed by fumarate hydratase, class I: KY5_5170c; fumarate hydratase, class II: KY5_5168c.
10. (S)-Malate <=> Oxaloacetate. (S)-Malate + NAD+ <=> Oxaloacetate + NADH + H+ (R00342, EC 1.1.1.37). Catalysed by malate dehydrogenase: KY5_4913.

[Pentose phosphate pathway (Pentose phosphate cycle) (module M00004, complete in this genome)]
1. beta-D-Glucose 6-phosphate <=> D-Glucono-1,5-lactone 6-phosphate. beta-D-Glucose 6-phosphate + NADP+ <=> D-Glucono-1,5-lactone 6-phosphate + NADPH + H+ (R02736, EC 1.1.1.363, 1.1.1.49). Catalysed by glucose-6-phosphate 1-dehydrogenase: KY5_1861. Alternatively: beta-D-Glucose 6-phosphate + NAD+ <=> D-Glucono-1,5-lactone 6-phosphate + NADH + H+ (R10907, EC 1.1.1.363). Catalysed by glucose-6-phosphate 1-dehydrogenase: KY5_1861.
2. D-Glucono-1,5-lactone 6-phosphate <=> 6-Phospho-D-gluconate. D-Glucono-1,5-lactone 6-phosphate + H2O <=> 6-Phospho-D-gluconate (R02035, EC 3.1.1.31). Catalysed by 6-phosphogluconolactonase: KY5_1863; 6-phosphogluconolactonase: KY5_7795c.
3. 6-Phospho-D-gluconate <=> D-Ribulose 5-phosphate. 6-Phospho-D-gluconate + NADP+ <=> D-Ribulose 5-phosphate + CO2 + NADPH + H+ (R01528, EC 1.1.1.44). Catalysed by 6-phosphogluconate dehydrogenase: KY5_4064. Alternatively: 6-Phospho-D-gluconate + NAD+ <=> D-Ribulose 5-phosphate + CO2 + NADH + H+ (R10221, EC 1.1.1.343). Catalysed by 6-phosphogluconate dehydrogenase: KY5_4064.
4. D-Ribulose 5-phosphate <=> D-Xylulose 5-phosphate (R01529, EC 5.1.3.1). Catalysed by ribulose-phosphate 3-epimerase: KY5_1246c.
5. From the product of step 3: D-Ribulose 5-phosphate <=> D-Ribose 5-phosphate. D-Ribose 5-phosphate <=> D-Ribulose 5-phosphate (R01056, EC 5.3.1.6). Catalysed by ribose 5-phosphate isomerase B: KY5_2756c.
6. D-Ribose 5-phosphate + D-Xylulose 5-phosphate <=> Sedoheptulose 7-phosphate + D-Glyceraldehyde 3-phosphate. Sedoheptulose 7-phosphate + D-Glyceraldehyde 3-phosphate <=> D-Ribose 5-phosphate + D-Xylulose 5-phosphate (R01641, EC 2.2.1.1). Catalysed by transketolase: KY5_0568, KY5_1859, KY5_6842, KY5_7185c.
7. Sedoheptulose 7-phosphate + D-Glyceraldehyde 3-phosphate <=> D-Erythrose 4-phosphate + D-Fructose 6-phosphate (R08575, EC 2.2.1.2). Catalysed by transaldolase: KY5_1860.
8. D-Erythrose 4-phosphate + D-Xylulose 5-phosphate <=> D-Fructose 6-phosphate + D-Glyceraldehyde 3-phosphate. D-Fructose 6-phosphate + D-Glyceraldehyde 3-phosphate <=> D-Erythrose 4-phosphate + D-Xylulose 5-phosphate (R01067, EC 2.2.1.1). Catalysed by transketolase: KY5_0568, KY5_1859, KY5_6842, KY5_7185c.
9. D-Fructose 6-phosphate <=> alpha-D-Glucose 6-phosphate. alpha-D-Glucose 6-phosphate <=> D-Fructose 6-phosphate (R13199, EC 5.3.1.9). Catalysed by glucose-6-phosphate isomerase: KY5_1866c.
10. alpha-D-Glucose 6-phosphate <=> beta-D-Glucose 6-phosphate (R02739, EC 5.3.1.9). Catalysed by glucose-6-phosphate isomerase: KY5_1866c.

[Valine/isoleucine biosynthesis, pyruvate => valine / 2-oxobutanoate => isoleucine (module M00019, complete in this genome)]
1. Pyruvate <=> (S)-2-Acetolactate. (S)-2-Acetolactate + CO2 <=> 2 Pyruvate (R00226, EC 2.2.1.6). Catalysed by acetolactate synthase I/II/III large subunit: KY5_1486, KY5_1529, KY5_2907c, KY5_5671; acetolactate synthase I/III small subunit: KY5_5672.
2. (S)-2-Acetolactate <=> 3-Hydroxy-3-methyl-2-oxobutanoic acid (R05071, EC 1.1.1.86). Catalysed by ketol-acid reductoisomerase: KY5_5673.
3. 3-Hydroxy-3-methyl-2-oxobutanoic acid => (R)-2,3-Dihydroxy-3-methylbutanoate. (R)-2,3-Dihydroxy-3-methylbutanoate + NADP+ <=> 3-Hydroxy-3-methyl-2-oxobutanoic acid + NADPH + H+ (R04440, EC 1.1.1.86). Catalysed by ketol-acid reductoisomerase: KY5_5673.
Alternative to steps 2-3: (S)-2-Acetolactate => (R)-2,3-Dihydroxy-3-methylbutanoate. (R)-2,3-Dihydroxy-3-methylbutanoate + NADP+ <=> (S)-2-Acetolactate + NADPH + H+ (R04439, EC 1.1.1.86). Catalysed by ketol-acid reductoisomerase: KY5_5673.
4. (R)-2,3-Dihydroxy-3-methylbutanoate <=> 3-Methyl-2-oxobutanoic acid. (R)-2,3-Dihydroxy-3-methylbutanoate <=> 3-Methyl-2-oxobutanoic acid + H2O (R04441, EC 4.2.1.9). Catalysed by dihydroxy-acid dehydratase: KY5_4516.
5. 3-Methyl-2-oxobutanoic acid <=> L-Valine. L-Valine + 2-Oxoglutarate <=> 3-Methyl-2-oxobutanoic acid + L-Glutamate (R01214, EC 2.6.1.42). Catalysed by branched-chain amino acid aminotransferase: KY5_0495, KY5_1331c, KY5_5691.
6. New starting compound: 2-Oxobutanoate <=> (S)-2-Aceto-2-hydroxybutanoate. Pyruvate + 2-Oxobutanoate <=> (S)-2-Aceto-2-hydroxybutanoate + CO2 (R08648, EC 2.2.1.6). Catalysed by acetolactate synthase I/II/III large subunit: KY5_1486, KY5_1529, KY5_2907c, KY5_5671; acetolactate synthase I/III small subunit: KY5_5672.
7. (S)-2-Aceto-2-hydroxybutanoate <=> (R)-3-Hydroxy-3-methyl-2-oxopentanoate (R05069, EC 1.1.1.86). Catalysed by ketol-acid reductoisomerase: KY5_5673.
8. (R)-3-Hydroxy-3-methyl-2-oxopentanoate => (R)-2,3-Dihydroxy-3-methylpentanoate. (R)-2,3-Dihydroxy-3-methylpentanoate + NADP+ <=> (R)-3-Hydroxy-3-methyl-2-oxopentanoate + NADPH + H+ (R05068, EC 1.1.1.86). Catalysed by ketol-acid reductoisomerase: KY5_5673.
9. (R)-2,3-Dihydroxy-3-methylpentanoate <=> (S)-3-Methyl-2-oxopentanoic acid. (R)-2,3-Dihydroxy-3-methylpentanoate <=> (S)-3-Methyl-2-oxopentanoic acid + H2O (R05070, EC 4.2.1.9). Catalysed by dihydroxy-acid dehydratase: KY5_4516.
10. (S)-3-Methyl-2-oxopentanoic acid <=> L-Isoleucine. L-Isoleucine + 2-Oxoglutarate <=> (S)-3-Methyl-2-oxopentanoic acid + L-Glutamate (R02199, EC 2.6.1.42). Catalysed by branched-chain amino acid aminotransferase: KY5_0495, KY5_1331c, KY5_5691.

[De novo purine biosynthesis, PRPP + glutamine => IMP (module M00048, complete in this genome)]
1. 5-Phospho-alpha-D-ribose 1-diphosphate + L-Glutamine <=> 5-Phosphoribosylamine. 5-Phosphoribosylamine + Diphosphate + L-Glutamate <=> L-Glutamine + 5-Phospho-alpha-D-ribose 1-diphosphate + H2O (R01072, EC 2.4.2.14). Catalysed by amidophosphoribosyltransferase: KY5_3887c.
2. 5-Phosphoribosylamine <=> 5'-Phosphoribosylglycinamide. ATP + 5-Phosphoribosylamine + Glycine <=> ADP + Orthophosphate + 5'-Phosphoribosylglycinamide (R04144, EC 6.3.4.13). Catalysed by phosphoribosylamine---glycine ligase: KY5_3905c.
3. 5'-Phosphoribosylglycinamide <=> 5'-Phosphoribosyl-N-formylglycinamide. 10-Formyltetrahydrofolate + 5'-Phosphoribosylglycinamide <=> Tetrahydrofolate + 5'-Phosphoribosyl-N-formylglycinamide (R04325, EC 2.1.2.2). Catalysed by phosphoribosylglycinamide formyltransferase 1: KY5_4904.
4. 5'-Phosphoribosyl-N-formylglycinamide <=> 2-(Formamido)-N1-(5'-phosphoribosyl)acetamidine. ATP + 5'-Phosphoribosyl-N-formylglycinamide + L-Glutamine + H2O <=> ADP + Orthophosphate + 2-(Formamido)-N1-(5'-phosphoribosyl)acetamidine + L-Glutamate (R04463, EC 6.3.5.3). Catalysed by phosphoribosylformylglycinamidine synthase subunit PurS: KY5_3896c; phosphoribosylformylglycinamidine synthase subunit PurQ / glutaminase: KY5_3895c; phosphoribosylformylglycinamidine synthase subunit PurL: KY5_3894c.
5. 2-(Formamido)-N1-(5'-phosphoribosyl)acetamidine <=> Aminoimidazole ribotide. ATP + 2-(Formamido)-N1-(5'-phosphoribosyl)acetamidine <=> ADP + Orthophosphate + Aminoimidazole ribotide (R04208, EC 6.3.3.1). Catalysed by phosphoribosylformylglycinamidine cyclo-ligase: KY5_3886c.
6. Aminoimidazole ribotide <=> 5-Carboxyamino-1-(5-phospho-D-ribosyl)imidazole. ATP + Aminoimidazole ribotide + HCO3- <=> ADP + Orthophosphate + 5-Carboxyamino-1-(5-phospho-D-ribosyl)imidazole (R07404, EC 6.3.4.18). Catalysed by 5-(carboxyamino)imidazole ribonucleotide synthase: KY5_3222c.
7. 5-Carboxyamino-1-(5-phospho-D-ribosyl)imidazole <=> 1-(5-Phospho-D-ribosyl)-5-amino-4-imidazolecarboxylate (R07405, EC 5.4.99.18). Catalysed by 5-(carboxyamino)imidazole ribonucleotide mutase: KY5_3221c.
8. 1-(5-Phospho-D-ribosyl)-5-amino-4-imidazolecarboxylate <=> 1-(5'-Phosphoribosyl)-5-amino-4-(N-succinocarboxamide)-imidazole. ATP + 1-(5-Phospho-D-ribosyl)-5-amino-4-imidazolecarboxylate + L-Aspartate <=> ADP + Orthophosphate + 1-(5'-Phosphoribosyl)-5-amino-4-(N-succinocarboxamide)-imidazole (R04591, EC 6.3.2.6). Catalysed by phosphoribosylaminoimidazole-succinocarboxamide synthase: KY5_3902c.
9. 1-(5'-Phosphoribosyl)-5-amino-4-(N-succinocarboxamide)-imidazole <=> 1-(5'-Phosphoribosyl)-5-amino-4-imidazolecarboxamide. 1-(5'-Phosphoribosyl)-5-amino-4-(N-succinocarboxamide)-imidazole <=> Fumarate + 1-(5'-Phosphoribosyl)-5-amino-4-imidazolecarboxamide (R04559, EC 4.3.2.2). Catalysed by adenylosuccinate lyase: KY5_0401.
10. 1-(5'-Phosphoribosyl)-5-amino-4-imidazolecarboxamide <=> 1-(5'-Phosphoribosyl)-5-formamido-4-imidazolecarboxamide. 10-Formyltetrahydrofolate + 1-(5'-Phosphoribosyl)-5-amino-4-imidazolecarboxamide <=> Tetrahydrofolate + 1-(5'-Phosphoribosyl)-5-formamido-4-imidazolecarboxamide (R04560, EC 2.1.2.3). Catalysed by phosphoribosylaminoimidazolecarboxamide formyltransferase / IMP cyclohydrolase: KY5_4905.
11. 1-(5'-Phosphoribosyl)-5-formamido-4-imidazolecarboxamide <=> IMP. IMP + H2O <=> 1-(5'-Phosphoribosyl)-5-formamido-4-imidazolecarboxamide (R01127, EC 3.5.4.10). Catalysed by phosphoribosylaminoimidazolecarboxamide formyltransferase / IMP cyclohydrolase: KY5_4905.

[Glycolysis (Embden-Meyerhof pathway), glucose => pyruvate (module M00001, complete in this genome)]
1. alpha-D-Glucose <=> alpha-D-Glucose 6-phosphate. ATP + alpha-D-Glucose <=> ADP + alpha-D-Glucose 6-phosphate (R01786, EC 2.7.1.2). Catalysed by glucokinase: KY5_0889c, KY5_2111c, KY5_3680, KY5_6629. Alternatively: Polyphosphate + alpha-D-Glucose <=> Polyphosphate + alpha-D-Glucose 6-phosphate (R02189, EC 2.7.1.63). Catalysed by polyphosphate glucokinase: KY5_5180.
2. alpha-D-Glucose 6-phosphate <=> D-Fructose 6-phosphate. Reaction R13199 (KY5_1866c), as in step 9 of module M00004.
3. D-Fructose 6-phosphate <=> D-Fructose 1,6-bisphosphate. ATP + D-Fructose 6-phosphate <=> ADP + D-Fructose 1,6-bisphosphate (R00756, EC 2.7.1.11). Catalysed by ATP-dependent phosphofructokinase / diphosphate-dependent phosphofructokinase: KY5_0348, KY5_2102c, KY5_5552.
4. D-Fructose 1,6-bisphosphate <=> Glycerone phosphate + D-Glyceraldehyde 3-phosphate (R01068, EC 4.1.2.13). Catalysed by fructose-bisphosphate aldolase, class II: KY5_0987, KY5_4254.
5. Glycerone phosphate <=> D-Glyceraldehyde 3-phosphate. D-Glyceraldehyde 3-phosphate <=> Glycerone phosphate (R01015, EC 5.3.1.1). Catalysed by triosephosphate isomerase (TIM): KY5_1869c.
6. D-Glyceraldehyde 3-phosphate <=> 3-Phospho-D-glyceroyl phosphate. D-Glyceraldehyde 3-phosphate + Orthophosphate + NAD+ <=> 3-Phospho-D-glyceroyl phosphate + NADH + H+ (R01061, EC 1.2.1.12). Catalysed by glyceraldehyde 3-phosphate dehydrogenase (phosphorylating): KY5_1871c, KY5_6416c, KY5_7208.
7. 3-Phospho-D-glyceroyl phosphate <=> 3-Phospho-D-glycerate. ATP + 3-Phospho-D-glycerate <=> ADP + 3-Phospho-D-glyceroyl phosphate (R01512, EC 2.7.2.3). Catalysed by phosphoglycerate kinase: KY5_1870c.
8. 3-Phospho-D-glycerate <=> 2-Phospho-D-glycerate. 2-Phospho-D-glycerate <=> 3-Phospho-D-glycerate (R01518, EC 5.4.2.11). Catalysed by 2,3-bisphosphoglycerate-dependent phosphoglycerate mutase: KY5_3745c.
9. 2-Phospho-D-glycerate <=> Phosphoenolpyruvate. 2-Phospho-D-glycerate <=> Phosphoenolpyruvate + H2O (R00658, EC 4.2.1.11). Catalysed by enolase 1/2/3: KY5_3293c, KY5_4321c.
10. Phosphoenolpyruvate <=> Pyruvate. ATP + Pyruvate <=> ADP + Phosphoenolpyruvate (R00200, EC 2.7.1.40). Catalysed by pyruvate kinase: KY5_1972c, KY5_5549c.

[Histidine biosynthesis, PRPP => histidine (module M00026, complete in this genome)]
1. 5-Phospho-alpha-D-ribose 1-diphosphate <=> 1-(5-Phospho-D-ribosyl)-ATP. 1-(5-Phospho-D-ribosyl)-ATP + Diphosphate <=> ATP + 5-Phospho-alpha-D-ribose 1-diphosphate (R01071, EC 2.4.2.17). Catalysed by ATP phosphoribosyltransferase: KY5_1188c.
2. 1-(5-Phospho-D-ribosyl)-ATP <=> Phosphoribosyl-AMP. 1-(5-Phospho-D-ribosyl)-ATP + H2O <=> Phosphoribosyl-AMP + Diphosphate (R04035, EC 3.6.1.31). Catalysed by phosphoribosyl-ATP pyrophosphohydrolase: KY5_1189c.
3. Phosphoribosyl-AMP <=> 5-(5-Phospho-D-ribosylaminoformimino)-1-(5-phosphoribosyl)-imidazole-4-carboxamide. Phosphoribosyl-AMP + H2O <=> 5-(5-Phospho-D-ribosylaminoformimino)-1-(5-phosphoribosyl)-imidazole-4-carboxamide (R04037, EC 3.5.4.19). Catalysed by phosphoribosyl-AMP cyclohydrolase: KY5_2020c.
4. 5-(5-Phospho-D-ribosylaminoformimino)-1-(5-phosphoribosyl)-imidazole-4-carboxamide <=> N-(5'-Phospho-D-1'-ribulosylformimino)-5-amino-1-(5''-phospho-D-ribosyl)-4-imidazolecarboxamide (R04640, EC 5.3.1.16). Catalysed by phosphoribosyl isomerase A: KY5_2027c.
5. N-(5'-Phospho-D-1'-ribulosylformimino)-5-amino-1-(5''-phospho-D-ribosyl)-4-imidazolecarboxamide <=> D-erythro-1-(Imidazol-4-yl)glycerol 3-phosphate. N-(5'-Phospho-D-1'-ribulosylformimino)-5-amino-1-(5''-phospho-D-ribosyl)-4-imidazolecarboxamide + L-Glutamine <=> D-erythro-1-(Imidazol-4-yl)glycerol 3-phosphate + 1-(5'-Phosphoribosyl)-5-amino-4-imidazolecarboxamide + L-Glutamate (R04558, EC 4.3.2.10). Catalysed by imidazole glycerol-phosphate synthase subunit HisF: KY5_2025c; imidazole glycerol-phosphate synthase subunit HisH: KY5_2028c.
6. D-erythro-1-(Imidazol-4-yl)glycerol 3-phosphate <=> 3-(Imidazol-4-yl)-2-oxopropyl phosphate. D-erythro-1-(Imidazol-4-yl)glycerol 3-phosphate <=> 3-(Imidazol-4-yl)-2-oxopropyl phosphate + H2O (R03457, EC 4.2.1.19). Catalysed by imidazoleglycerol-phosphate dehydratase: KY5_2030c.
7. 3-(Imidazol-4-yl)-2-oxopropyl phosphate <=> L-Histidinol phosphate. L-Histidinol phosphate + 2-Oxoglutarate <=> 3-(Imidazol-4-yl)-2-oxopropyl phosphate + L-Glutamate (R03243, EC 2.6.1.9). Catalysed by histidinol-phosphate aminotransferase: KY5_0513, KY5_0651, KY5_1773, KY5_2031c, KY5_4004c, KY5_7705c.
8. L-Histidinol phosphate <=> L-Histidinol. L-Histidinol phosphate + H2O <=> L-Histidinol + Orthophosphate (R03013, EC 3.1.3.15). Catalysed by histidinol-phosphatase: KY5_5334c.
9. L-Histidinol <=> L-Histidinal. L-Histidinol + NAD+ <=> L-Histidinal + NADH + H+ (R03012, EC 1.1.1.23). Catalysed by histidinol dehydrogenase: KY5_2032c.
10. L-Histidinal <=> L-Histidine. L-Histidinal + H2O + NAD+ <=> L-Histidine + NADH + H+ (R01163, EC 1.1.1.23). Catalysed by histidinol dehydrogenase: KY5_2032c.

[Lysine biosynthesis, succinyl-DAP pathway, aspartate => lysine (module M00016, complete in this genome)]
1. L-Aspartate <=> 4-Phospho-L-aspartate. ATP + L-Aspartate <=> ADP + 4-Phospho-L-aspartate (R00480, EC 2.7.2.4). Catalysed by aspartate kinase: KY5_4287.
2. 4-Phospho-L-aspartate <=> L-Aspartate 4-semialdehyde. L-Aspartate 4-semialdehyde + Orthophosphate + NADP+ <=> 4-Phospho-L-aspartate + NADPH + H+ (R02291, EC 1.2.1.11). Catalysed by aspartate-semialdehyde dehydrogenase: KY5_2777, KY5_4288.
3. L-Aspartate 4-semialdehyde <=> (2S,4S)-4-Hydroxy-2,3,4,5-tetrahydrodipicolinate. L-Aspartate 4-semialdehyde + Pyruvate <=> (2S,4S)-4-Hydroxy-2,3,4,5-tetrahydrodipicolinate + H2O (R10147, EC 4.3.3.7). Catalysed by 4-hydroxy-tetrahydrodipicolinate synthase: KY5_1832, KY5_2638, KY5_5872.
4. (2S,4S)-4-Hydroxy-2,3,4,5-tetrahydrodipicolinate <=> 2,3,4,5-Tetrahydrodipicolinate. 2,3,4,5-Tetrahydrodipicolinate + NAD+ + H2O <=> (2S,4S)-4-Hydroxy-2,3,4,5-tetrahydrodipicolinate + NADH + H+ (R04198, EC 1.17.1.8). Catalysed by 4-hydroxy-tetrahydrodipicolinate reductase: KY5_5867. Alternatively: 2,3,4,5-Tetrahydrodipicolinate + NADP+ + H2O <=> (2S,4S)-4-Hydroxy-2,3,4,5-tetrahydrodipicolinate + NADPH + H+ (R04199, EC 1.17.1.8). Catalysed by 4-hydroxy-tetrahydrodipicolinate reductase: KY5_5867.
5. 2,3,4,5-Tetrahydrodipicolinate <=> N-Succinyl-2-L-amino-6-oxoheptanedioate. Succinyl-CoA + 2,3,4,5-Tetrahydrodipicolinate + H2O <=> CoA + N-Succinyl-2-L-amino-6-oxoheptanedioate (R04365, EC 2.3.1.117). Catalysed by 2,3,4,5-tetrahydropyridine-2,6-dicarboxylate N-succinyltransferase: KY5_1836c.
6. N-Succinyl-2-L-amino-6-oxoheptanedioate <=> N-Succinyl-LL-2,6-diaminoheptanedioate. N-Succinyl-LL-2,6-diaminoheptanedioate + 2-Oxoglutarate <=> N-Succinyl-2-L-amino-6-oxoheptanedioate + L-Glutamate (R04475, EC 2.6.1.17). Catalysed by acetylornithine/N-succinyldiaminopimelate aminotransferase: KY5_1363c; N-succinyldiaminopimelate aminotransferase: KY5_4247c.
7. N-Succinyl-LL-2,6-diaminoheptanedioate <=> LL-2,6-Diaminoheptanedioate. N-Succinyl-LL-2,6-diaminoheptanedioate + H2O <=> Succinate + LL-2,6-Diaminoheptanedioate (R02734, EC 3.5.1.18). Catalysed by succinyl-diaminopimelate desuccinylase: KY5_0940c, KY5_5245.
8. LL-2,6-Diaminoheptanedioate <=> meso-2,6-Diaminoheptanedioate (R02735, EC 5.1.1.7). Catalysed by diaminopimelate epimerase: KY5_5920.
9. meso-2,6-Diaminoheptanedioate <=> L-Lysine. meso-2,6-Diaminoheptanedioate <=> L-Lysine + CO2 (R00451, EC 4.1.1.20). Catalysed by diaminopimelate decarboxylase: KY5_0402c, KY5_3259, KY5_5471.

[Cobalamin biosynthesis, cobyrinate a,c-diamide => cobalamin (module M00122, complete in this genome)]
1. Cob(II)yrinate a,c diamide <=> Adenosyl cobyrinate a,c diamide. 2 ATP + 2 Cob(II)yrinate a,c diamide + [Reduced NADPH---hemoprotein reductase] <=> 2 Triphosphate + 2 Adenosyl cobyrinate a,c diamide + [Oxidized NADPH---hemoprotein reductase] (R12184, EC 2.5.1.17). Catalysed by cob(I)alamin adenosyltransferase: KY5_5498c; cob(I)alamin adenosyltransferase: KY5_1770.
2. Adenosyl cobyrinate a,c diamide <=> Adenosyl cobyrinate hexaamide. Adenosyl cobyrinate a,c diamide + 4 L-Glutamine + 4 ATP + 4 H2O <=> Adenosyl cobyrinate hexaamide + 4 L-Glutamate + 4 Orthophosphate + 4 ADP (R05225, EC 6.3.5.10). Catalysed by adenosylcobyric acid synthase: KY5_1768.
3. Adenosyl cobyrinate hexaamide <=> Adenosyl cobinamide. ATP + Adenosyl cobyrinate hexaamide + (R)-1-Aminopropan-2-ol <=> ADP + Orthophosphate + Adenosyl cobinamide (R07302, EC 6.3.1.10). Catalysed by adenosylcobinamide-phosphate synthase: KY5_1767.
4. Adenosyl cobinamide <=> Adenosyl cobinamide phosphate. Adenosyl cobinamide + ATP <=> Adenosyl cobinamide phosphate + ADP (R05221, EC 2.7.1.156). Catalysed by adenosylcobinamide kinase / adenosylcobinamide-phosphate guanylyltransferase: KY5_2157. Alternatively: Adenosyl cobinamide + GTP <=> Adenosyl cobinamide phosphate + GDP (R06558, EC 2.7.1.156). Catalysed by adenosylcobinamide kinase / adenosylcobinamide-phosphate guanylyltransferase: KY5_2157.
Alternative to steps 3-4: Adenosyl cobyrinate hexaamide <=> Adenosyl cobinamide phosphate. Adenosyl cobyrinate hexaamide + D-1-Aminopropan-2-ol O-phosphate + ATP <=> Adenosyl cobinamide phosphate + ADP + Orthophosphate (R06529, EC 6.3.1.10). Catalysed by adenosylcobinamide-phosphate synthase: KY5_1767.
5. Adenosyl cobinamide phosphate <=> Adenosine-GDP-cobinamide. Adenosyl cobinamide phosphate + GTP <=> Adenosine-GDP-cobinamide + Diphosphate (R05222, EC 2.7.7.62). Catalysed by adenosylcobinamide kinase / adenosylcobinamide-phosphate guanylyltransferase: KY5_2157.
6. New starting compound: Dimethylbenzimidazole <=> N1-(5-Phospho-alpha-D-ribosyl)-5,6-dimethylbenzimidazole. Nicotinate D-ribonucleotide + Dimethylbenzimidazole <=> Nicotinate + N1-(5-Phospho-alpha-D-ribosyl)-5,6-dimethylbenzimidazole + H+ (R04148, EC 2.4.2.21). Catalysed by nicotinate-nucleotide--dimethylbenzimidazole phosphoribosyltransferase: KY5_1340c, KY5_2159.
7. N1-(5-Phospho-alpha-D-ribosyl)-5,6-dimethylbenzimidazole <=> alpha-Ribazole. N1-(5-Phospho-alpha-D-ribosyl)-5,6-dimethylbenzimidazole + H2O <=> alpha-Ribazole + Orthophosphate (R04594, EC 3.1.3.73). Catalysed by ribonuclease H / adenosylcobalamin/alpha-ribazole phosphatase: KY5_2358c.
8. Adenosine-GDP-cobinamide + alpha-Ribazole <=> Cobamide coenzyme. Cobamide coenzyme + GMP <=> Adenosine-GDP-cobinamide + alpha-Ribazole (R05223, EC 2.7.8.26). Catalysed by adenosylcobinamide-GDP ribazoletransferase: KY5_2163.

[Riboflavin biosynthesis, plants and bacteria, GTP => riboflavin/FMN/FAD (module M00125, complete in this genome)]
1. GTP <=> 2,5-Diamino-6-(5-phospho-D-ribosylamino)pyrimidin-4(3H)-one. GTP + 4 H2O <=> Formate + 2,5-Diamino-6-(5-phospho-D-ribosylamino)pyrimidin-4(3H)-one + 2 Orthophosphate (R00425, EC 3.5.4.25). Catalysed by 3,4-dihydroxy 2-butanone 4-phosphate synthase / GTP cyclohydrolase II: KY5_1191c.
2. 2,5-Diamino-6-(5-phospho-D-ribosylamino)pyrimidin-4(3H)-one <=> 5-Amino-6-(5'-phosphoribosylamino)uracil. 2,5-Diamino-6-(5-phospho-D-ribosylamino)pyrimidin-4(3H)-one + H2O <=> 5-Amino-6-(5'-phosphoribosylamino)uracil + Ammonia (R03459, EC 3.5.4.26). Catalysed by diaminohydroxyphosphoribosylaminopyrimidine deaminase / 5-amino-6-(5-phosphoribosylamino)uracil reductase: KY5_1194c.
